One subsystem of SRR9274929.asm1 (Gibbons-Lab/2021_microbiome_course_data), a genome-scale metabolic model of an organism or community that the file does not name: 4 reactions and 2 genes.
The model file names no subsystems; reactions are grouped by the subsystem or pathway that their identifiers have in BiGG, VMH, KEGG or MetaCyc, so a group may be only a fragment of its pathway.

- ATP [cytosol] + Chloramphenicol [cytosol] + H2O [cytosol] → ADP [cytosol] + Chloramphenicol [extracellular space] + H+ [cytosol] + Phosphate [cytosol]. Chloramphenicol extrusion via ABC system, encoded by k141_2481_3.
- Formaldehyde [cytosol] + H+ [periplasm] → Formaldehyde [periplasm] + H+ [cytosol]. Formaldehyde extrusion  pp, encoded by k141_1413_49.
- H+ [periplasm] + Indole 3 acetate [cytosol] → H+ [cytosol] + Indole 3 acetate [periplasm]. Indole 3 acetic acid export  periplasm, no gene assigned.
- ATP [cytosol] + H2O [cytosol] + Phenylethyl alcohol [cytosol] → ADP [cytosol] + H+ [cytosol] + Phenylethyl alcohol [extracellular space] + Phosphate [cytosol]. Phenylethanol extrusiont via ABC system, encoded by k141_2481_3.

Genes: k141_2481_3, k141_1413_49

Subsystem: Transport, solvent extrusion